One subsystem of AGORA2 Enterobacter nov ERR2221289, a genome-scale metabolic model of Enterobacter nov ERR2221289, version 2.01: 3 reactions and 4 genes.

1. Nitrogenase, EC 1.19.6.1
   16 ATP + 8 Reduced ferredoxin + 16 Water + 2 Nitrogen -> 16 ADP + 8 Oxidized ferredoxin + 2 Hydrogen + 12 proton + 4 Ammonium + 16 hydrogenphosphate  (cytosol)
   Genes: ERR2221289.contigs.RAST.CDS.5718 or ERR2221289.contigs.RAST.CDS.5717 or ERR2221289.contigs.RAST.CDS.5719
   MetaNetX MNXR94074

2. nitric oxide dioxygenase, EC 1.14.12.17
   Nicotinamide adenine dinucleotide - reduced + 2 Nitric oxide + 2 O2 -> proton + Nicotinamide adenine dinucleotide + 2 Nitrate  (cytosol)
   Genes: ERR2221289.contigs.RAST.CDS.4465
   MetaNetX MNXR3849

3. nitric oxide dioxygenase, EC 1.14.12.17
   Nicotinamide adenine dinucleotide phosphate - reduced + 2 Nitric oxide + 2 O2 -> proton + Nicotinamide adenine dinucleotide phosphate + 2 Nitrate  (cytosol)
   Genes: ERR2221289.contigs.RAST.CDS.4465
   MetaNetX MNXR3850

Genes: ERR2221289.contigs.RAST.CDS.5718, ERR2221289.contigs.RAST.CDS.5717, ERR2221289.contigs.RAST.CDS.5719, ERR2221289.contigs.RAST.CDS.4465

Subsystem: Nitrogen metabolism